Reactions with no subsystem in Komagataella phaffii GS115 (part 64 of 128)
Subsystem of pcSecPichia (edkerk/pcSecYeastSpecies), a genome-scale metabolic model of Komagataella phaffii GS115. It holds 18061 reactions and 849 genes.

11315. PAS_chr1-4_0441_Post_translation_PSTA_sec_Ssa1_Ydj1_Snl1_complex
   H2O + ATP + PAS_chr1-4_0441_translocate_1 → H+ + Phosphate + ADP + PAS_chr1-4_0441_translocate_2  (cytoplasm)

11316. PAS_chr1-4_0441_Post_translation_PSTA_sec_SEC61SEC63C_complex
   PAS_chr1-4_0441_translocate_2 → PAS_chr1-4_0441_translocate_3  (cytoplasm)

11317. PAS_chr1-4_0447 folding into c (PAS_chr1-4_0447_folding_c)
   PAS_chr1-4_0447_peptide → PAS_chr1-4_0447_folding  (cytoplasm)

11318. PAS_chr1-4_0447 Misfolding (PAS_chr1-4_0447_misfold_c)
   PAS_chr1-4_0447_folding → PAS_chr1-4_0447_misfolding  (cytoplasm)

11319. PAS_chr1-4_0447 Misfolding (PAS_chr1-4_0447_degradation_misfolding_c)
   PAS_chr1-4_0447_misfolding → PAS_chr1-4_0447_subunit  (cytoplasm)

11320. r_PAS_chr1-4_0447_subunit_degradation
   616 H2O + 616 ATP + PAS_chr1-4_0447_subunit → 616 H+ + 616 Phosphate + 19 L-Glutamine + 28 L-Glutamate + 616 ADP + 10 L-Methionine + 55 L-Serine + 25 L-Alanine + 18 L-Aspartate + 31 Glycine + 23 L-Asparagine + 20 L-Arginine + 5 L-Tryptophan + 20 L-Phenylalanine + 22 L-Lysine + 14 L-Tyrosine + 25 L-Threonine + 11 L-Cysteine + 48 L-Leucine + 10 L-Histidine + 37 L-Valine + 19 L-Proline + 35 L-Isoleucine  (cytoplasm)

11321. PAS_chr1-4_0448_Post_translation_PSTA_sec_RAC_complex
   PAS_chr1-4_0448_peptide → PAS_chr1-4_0448_translocate_1  (cytoplasm)

11322. PAS_chr1-4_0448_Post_translation_PSTA_sec_Ssa1_Ydj1_Snl1_complex
   H2O + ATP + PAS_chr1-4_0448_translocate_1 → H+ + Phosphate + ADP + PAS_chr1-4_0448_translocate_2  (cytoplasm)

11323. PAS_chr1-4_0448_Post_translation_PSTA_sec_SEC61SEC63C_complex
   PAS_chr1-4_0448_translocate_2 → PAS_chr1-4_0448_translocate_3  (cytoplasm)

11324. PAS_chr1-4_0450 folding into c (PAS_chr1-4_0450_folding_c)
   PAS_chr1-4_0450_peptide → PAS_chr1-4_0450_folding  (cytoplasm)

11325. PAS_chr1-4_0450 Misfolding (PAS_chr1-4_0450_misfold_c)
   PAS_chr1-4_0450_folding → PAS_chr1-4_0450_misfolding  (cytoplasm)

11326. PAS_chr1-4_0450 Misfolding (PAS_chr1-4_0450_degradation_misfolding_c)
   PAS_chr1-4_0450_misfolding → PAS_chr1-4_0450_subunit  (cytoplasm)

11327. r_PAS_chr1-4_0450_subunit_degradation
   395 H2O + 395 ATP + PAS_chr1-4_0450_subunit → 395 H+ + 395 Phosphate + 9 L-Glutamine + 27 L-Glutamate + 395 ADP + 4 L-Methionine + 19 L-Serine + 26 L-Alanine + 19 L-Aspartate + 17 Glycine + 16 L-Asparagine + 7 L-Arginine + 5 L-Tryptophan + 11 L-Phenylalanine + 31 L-Lysine + 11 L-Tyrosine + 14 L-Threonine + L-Cysteine + 28 L-Leucine + 4 L-Histidine + 22 L-Valine + 9 L-Proline + 25 L-Isoleucine  (cytoplasm)

11328. PAS_chr1-4_0463 folding into c (PAS_chr1-4_0463_folding_c)
   PAS_chr1-4_0463_peptide → PAS_chr1-4_0463_folding  (cytoplasm)

11329. PAS_chr1-4_0463 Misfolding (PAS_chr1-4_0463_misfold_c)
   PAS_chr1-4_0463_folding → PAS_chr1-4_0463_misfolding  (cytoplasm)

11330. PAS_chr1-4_0463 Misfolding (PAS_chr1-4_0463_degradation_misfolding_c)
   PAS_chr1-4_0463_misfolding → PAS_chr1-4_0463_subunit  (cytoplasm)

11331. r_PAS_chr1-4_0463_subunit_degradation
   598 H2O + 598 ATP + PAS_chr1-4_0463_subunit → 598 H+ + 598 Phosphate + 24 L-Glutamine + 50 L-Glutamate + 598 ADP + 6 L-Methionine + 24 L-Serine + 28 L-Alanine + 24 L-Aspartate + 27 Glycine + 23 L-Asparagine + 21 L-Arginine + 6 L-Tryptophan + 20 L-Phenylalanine + 45 L-Lysine + 18 L-Tyrosine + 14 L-Threonine + 9 L-Cysteine + 39 L-Leucine + 8 L-Histidine + 30 L-Valine + 19 L-Proline + 26 L-Isoleucine  (cytoplasm)

11332. PAS_chr1-4_0470_Post_translation_PSTA_sec_RAC_complex
   PAS_chr1-4_0470_peptide → PAS_chr1-4_0470_translocate_1  (cytoplasm)

11333. PAS_chr1-4_0470_Post_translation_PSTA_sec_Ssa1_Ydj1_Snl1_complex
   H2O + ATP + PAS_chr1-4_0470_translocate_1 → H+ + Phosphate + ADP + PAS_chr1-4_0470_translocate_2  (cytoplasm)

11334. PAS_chr1-4_0470_Post_translation_PSTA_sec_SEC61SEC63C_complex
   PAS_chr1-4_0470_translocate_2 → PAS_chr1-4_0470_translocate_3  (cytoplasm)

11335. PAS_chr1-4_0475_Post_translation_PSTA_sec_RAC_complex
   PAS_chr1-4_0475_peptide → PAS_chr1-4_0475_translocate_1  (cytoplasm)

11336. PAS_chr1-4_0475_Post_translation_PSTA_sec_Ssa1_Ydj1_Snl1_complex
   H2O + ATP + PAS_chr1-4_0475_translocate_1 → H+ + Phosphate + ADP + PAS_chr1-4_0475_translocate_2  (cytoplasm)

11337. PAS_chr1-4_0475_Post_translation_PSTA_sec_SEC61SEC63C_complex
   PAS_chr1-4_0475_translocate_2 → PAS_chr1-4_0475_translocate_3  (cytoplasm)

11338. PAS_chr1-4_0479_Post_translation_PSTA_sec_RAC_complex
   PAS_chr1-4_0479_peptide → PAS_chr1-4_0479_translocate_1  (cytoplasm)

11339. PAS_chr1-4_0479_Post_translation_PSTA_sec_Ssa1_Ydj1_Snl1_complex
   H2O + ATP + PAS_chr1-4_0479_translocate_1 → H+ + Phosphate + ADP + PAS_chr1-4_0479_translocate_2  (cytoplasm)

11340. PAS_chr1-4_0479_Post_translation_PSTA_sec_SEC61SEC63C_complex
   PAS_chr1-4_0479_translocate_2 → PAS_chr1-4_0479_translocate_3  (cytoplasm)

11341. PAS_chr1-4_0489 folding into c (PAS_chr1-4_0489_folding_c)
   PAS_chr1-4_0489_peptide → PAS_chr1-4_0489_folding  (cytoplasm)

11342. PAS_chr1-4_0489 Misfolding (PAS_chr1-4_0489_misfold_c)
   PAS_chr1-4_0489_folding → PAS_chr1-4_0489_misfolding  (cytoplasm)

11343. PAS_chr1-4_0489 Misfolding (PAS_chr1-4_0489_degradation_misfolding_c)
   PAS_chr1-4_0489_misfolding → PAS_chr1-4_0489_subunit  (cytoplasm)

11344. r_PAS_chr1-4_0489_subunit_degradation
   512 H2O + 512 ATP + PAS_chr1-4_0489_subunit → 512 H+ + 512 Phosphate + 13 L-Glutamine + 25 L-Glutamate + 512 ADP + 5 L-Methionine + 38 L-Serine + 37 L-Alanine + 18 L-Aspartate + 31 Glycine + 17 L-Asparagine + 14 L-Arginine + 2 L-Tryptophan + 16 L-Phenylalanine + 20 L-Lysine + 14 L-Tyrosine + 25 L-Threonine + L-Cysteine + 37 L-Leucine + 14 L-Histidine + 29 L-Valine + 15 L-Proline + 24 L-Isoleucine  (cytoplasm)

11345. PAS_chr1-4_0496 folding into c (PAS_chr1-4_0496_folding_c)
   PAS_chr1-4_0496_peptide → PAS_chr1-4_0496_folding  (cytoplasm)

11346. PAS_chr1-4_0496 Misfolding (PAS_chr1-4_0496_misfold_c)
   PAS_chr1-4_0496_folding → PAS_chr1-4_0496_misfolding  (cytoplasm)

11347. PAS_chr1-4_0496 Misfolding (PAS_chr1-4_0496_degradation_misfolding_c)
   PAS_chr1-4_0496_misfolding → PAS_chr1-4_0496_subunit  (cytoplasm)

11348. r_PAS_chr1-4_0496_subunit_degradation
   642 H2O + 642 ATP + PAS_chr1-4_0496_subunit → 642 H+ + 642 Phosphate + 26 L-Glutamine + 42 L-Glutamate + 642 ADP + 6 L-Methionine + 41 L-Serine + 26 L-Alanine + 23 L-Aspartate + 31 Glycine + 32 L-Asparagine + 20 L-Arginine + 6 L-Tryptophan + 25 L-Phenylalanine + 33 L-Lysine + 17 L-Tyrosine + 22 L-Threonine + 4 L-Cysteine + 55 L-Leucine + 6 L-Histidine + 33 L-Valine + 21 L-Proline + 26 L-Isoleucine  (cytoplasm)

11349. PAS_chr1-4_0519 folding into c (PAS_chr1-4_0519_folding_c)
   PAS_chr1-4_0519_peptide → PAS_chr1-4_0519_folding  (cytoplasm)

11350. PAS_chr1-4_0519 Misfolding (PAS_chr1-4_0519_misfold_c)
   PAS_chr1-4_0519_folding → PAS_chr1-4_0519_misfolding  (cytoplasm)

11351. PAS_chr1-4_0519 Misfolding (PAS_chr1-4_0519_degradation_misfolding_c)
   PAS_chr1-4_0519_misfolding → PAS_chr1-4_0519_subunit  (cytoplasm)

11352. r_PAS_chr1-4_0519_subunit_degradation
   661 H2O + 661 ATP + PAS_chr1-4_0519_subunit → 661 H+ + 661 Phosphate + 25 L-Glutamine + 65 L-Glutamate + 661 ADP + 9 L-Methionine + 44 L-Serine + 35 L-Alanine + 39 L-Aspartate + 10 Glycine + 39 L-Asparagine + 26 L-Arginine + 5 L-Tryptophan + 18 L-Phenylalanine + 46 L-Lysine + 19 L-Tyrosine + 23 L-Threonine + 5 L-Cysteine + 37 L-Leucine + 12 L-Histidine + 15 L-Valine + 21 L-Proline + 17 L-Isoleucine  (cytoplasm)

11353. PAS_chr1-4_0524 folding into c (PAS_chr1-4_0524_folding_c)
   PAS_chr1-4_0524_peptide → PAS_chr1-4_0524_folding  (cytoplasm)

11354. PAS_chr1-4_0524 Misfolding (PAS_chr1-4_0524_misfold_c)
   PAS_chr1-4_0524_folding → PAS_chr1-4_0524_misfolding  (cytoplasm)

11355. PAS_chr1-4_0524 Misfolding (PAS_chr1-4_0524_degradation_misfolding_c)
   PAS_chr1-4_0524_misfolding → PAS_chr1-4_0524_subunit  (cytoplasm)

11356. r_PAS_chr1-4_0524_subunit_degradation
   618 H2O + 618 ATP + PAS_chr1-4_0524_subunit → 618 H+ + 618 Phosphate + 18 L-Glutamine + 33 L-Glutamate + 618 ADP + 7 L-Methionine + 36 L-Serine + 26 L-Alanine + 28 L-Aspartate + 31 Glycine + 25 L-Asparagine + 12 L-Arginine + 6 L-Tryptophan + 23 L-Phenylalanine + 32 L-Lysine + 16 L-Tyrosine + 35 L-Threonine + 9 L-Cysteine + 47 L-Leucine + 17 L-Histidine + 29 L-Valine + 16 L-Proline + 31 L-Isoleucine  (cytoplasm)

11357. PAS_chr1-4_0534 folding into c (PAS_chr1-4_0534_folding_c)
   PAS_chr1-4_0534_peptide → PAS_chr1-4_0534_folding  (cytoplasm)

11358. PAS_chr1-4_0534 Misfolding (PAS_chr1-4_0534_misfold_c)
   PAS_chr1-4_0534_folding → PAS_chr1-4_0534_misfolding  (cytoplasm)

11359. PAS_chr1-4_0534 Misfolding (PAS_chr1-4_0534_degradation_misfolding_c)
   PAS_chr1-4_0534_misfolding → PAS_chr1-4_0534_subunit  (cytoplasm)

11360. r_PAS_chr1-4_0534_subunit_degradation
   1144 H2O + 1144 ATP + PAS_chr1-4_0534_subunit → 1144 H+ + 1144 Phosphate + 24 L-Glutamine + 57 L-Glutamate + 1144 ADP + 26 L-Methionine + 59 L-Serine + 48 L-Alanine + 61 L-Aspartate + 58 Glycine + 38 L-Asparagine + 32 L-Arginine + 20 L-Tryptophan + 34 L-Phenylalanine + 76 L-Lysine + 26 L-Tyrosine + 49 L-Threonine + 11 L-Cysteine + 76 L-Leucine + 19 L-Histidine + 63 L-Valine + 49 L-Proline + 55 L-Isoleucine  (cytoplasm)

11361. PAS_chr1-4_0545 folding into c (PAS_chr1-4_0545_folding_c)
   PAS_chr1-4_0545_peptide → PAS_chr1-4_0545_folding  (cytoplasm)

11362. PAS_chr1-4_0545 Misfolding (PAS_chr1-4_0545_misfold_c)
   PAS_chr1-4_0545_folding → PAS_chr1-4_0545_misfolding  (cytoplasm)

11363. PAS_chr1-4_0545 Misfolding (PAS_chr1-4_0545_degradation_misfolding_c)
   PAS_chr1-4_0545_misfolding → PAS_chr1-4_0545_subunit  (cytoplasm)

11364. r_PAS_chr1-4_0545_subunit_degradation
   534 H2O + 534 ATP + PAS_chr1-4_0545_subunit → 534 H+ + 534 Phosphate + 18 L-Glutamine + 14 L-Glutamate + 534 ADP + 5 L-Methionine + 31 L-Serine + 31 L-Alanine + 33 L-Aspartate + 24 Glycine + 26 L-Asparagine + 19 L-Arginine + 3 L-Tryptophan + 15 L-Phenylalanine + 23 L-Lysine + 16 L-Tyrosine + 27 L-Threonine + 6 L-Cysteine + 35 L-Leucine + 4 L-Histidine + 29 L-Valine + 16 L-Proline + 37 L-Isoleucine  (cytoplasm)

11365. PAS_chr1-4_0551 folding into c (PAS_chr1-4_0551_folding_c)
   PAS_chr1-4_0551_peptide → PAS_chr1-4_0551_folding  (cytoplasm)

11366. PAS_chr1-4_0551 Misfolding (PAS_chr1-4_0551_misfold_c)
   PAS_chr1-4_0551_folding → PAS_chr1-4_0551_misfolding  (cytoplasm)

11367. PAS_chr1-4_0551 Misfolding (PAS_chr1-4_0551_degradation_misfolding_c)
   PAS_chr1-4_0551_misfolding → PAS_chr1-4_0551_subunit  (cytoplasm)

11368. r_PAS_chr1-4_0551_subunit_degradation
   1752 H2O + 1752 ATP + PAS_chr1-4_0551_subunit → 1752 H+ + 1752 Phosphate + 53 L-Glutamine + 86 L-Glutamate + 1752 ADP + 29 L-Methionine + 126 L-Serine + 98 L-Alanine + 85 L-Aspartate + 111 Glycine + 67 L-Asparagine + 61 L-Arginine + 16 L-Tryptophan + 55 L-Phenylalanine + 62 L-Lysine + 33 L-Tyrosine + 62 L-Threonine + 15 L-Cysteine + 132 L-Leucine + 21 L-Histidine + 92 L-Valine + 63 L-Proline + 82 L-Isoleucine  (cytoplasm)

11369. PAS_chr1-4_0561 folding into c (PAS_chr1-4_0561_folding_c)
   PAS_chr1-4_0561_peptide → PAS_chr1-4_0561_folding  (cytoplasm)

11370. PAS_chr1-4_0561 Misfolding (PAS_chr1-4_0561_misfold_c)
   PAS_chr1-4_0561_folding → PAS_chr1-4_0561_misfolding  (cytoplasm)

11371. PAS_chr1-4_0561 Misfolding (PAS_chr1-4_0561_degradation_misfolding_c)
   PAS_chr1-4_0561_misfolding → PAS_chr1-4_0561_subunit  (cytoplasm)

11372. r_PAS_chr1-4_0561_subunit_degradation
   644 H2O + 644 ATP + PAS_chr1-4_0561_subunit → 644 H+ + 644 Phosphate + 22 L-Glutamine + 39 L-Glutamate + 644 ADP + 10 L-Methionine + 24 L-Serine + 36 L-Alanine + 28 L-Aspartate + 38 Glycine + 18 L-Asparagine + 20 L-Arginine + 3 L-Tryptophan + 21 L-Phenylalanine + 36 L-Lysine + 19 L-Tyrosine + 26 L-Threonine + 6 L-Cysteine + 53 L-Leucine + 9 L-Histidine + 28 L-Valine + 27 L-Proline + 34 L-Isoleucine  (cytoplasm)

11373. PAS_chr1-4_0566 folding into c (PAS_chr1-4_0566_folding_c)
   PAS_chr1-4_0566_peptide → PAS_chr1-4_0566_folding  (cytoplasm)

11374. PAS_chr1-4_0566 Misfolding (PAS_chr1-4_0566_misfold_c)
   PAS_chr1-4_0566_folding → PAS_chr1-4_0566_misfolding  (cytoplasm)

11375. PAS_chr1-4_0566 Misfolding (PAS_chr1-4_0566_degradation_misfolding_c)
   PAS_chr1-4_0566_misfolding → PAS_chr1-4_0566_subunit  (cytoplasm)

11376. r_PAS_chr1-4_0566_subunit_degradation
   495 H2O + 495 ATP + PAS_chr1-4_0566_subunit → 495 H+ + 495 Phosphate + 14 L-Glutamine + 21 L-Glutamate + 495 ADP + 10 L-Methionine + 33 L-Serine + 15 L-Alanine + 17 L-Aspartate + 21 Glycine + 24 L-Asparagine + 8 L-Arginine + 3 L-Tryptophan + 22 L-Phenylalanine + 22 L-Lysine + 17 L-Tyrosine + 20 L-Threonine + 7 L-Cysteine + 42 L-Leucine + 18 L-Histidine + 21 L-Valine + 18 L-Proline + 29 L-Isoleucine  (cytoplasm)

11377. PAS_chr1-4_0579 folding into c (PAS_chr1-4_0579_folding_c)
   PAS_chr1-4_0579_peptide → PAS_chr1-4_0579_folding  (cytoplasm)

11378. PAS_chr1-4_0579 Misfolding (PAS_chr1-4_0579_misfold_c)
   PAS_chr1-4_0579_folding → PAS_chr1-4_0579_misfolding  (cytoplasm)

11379. PAS_chr1-4_0579 Misfolding (PAS_chr1-4_0579_degradation_misfolding_c)
   PAS_chr1-4_0579_misfolding → PAS_chr1-4_0579_subunit  (cytoplasm)

11380. r_PAS_chr1-4_0579_subunit_degradation
   570 H2O + 570 ATP + PAS_chr1-4_0579_subunit → 570 H+ + 570 Phosphate + 11 L-Glutamine + 27 L-Glutamate + 570 ADP + 8 L-Methionine + 30 L-Serine + 20 L-Alanine + 33 L-Aspartate + 38 Glycine + 18 L-Asparagine + 25 L-Arginine + 6 L-Tryptophan + 18 L-Phenylalanine + 20 L-Lysine + 19 L-Tyrosine + 33 L-Threonine + 5 L-Cysteine + 46 L-Leucine + 10 L-Histidine + 29 L-Valine + 20 L-Proline + 24 L-Isoleucine  (cytoplasm)

11381. PAS_chr1-4_0598 folding into c (PAS_chr1-4_0598_folding_c)
   PAS_chr1-4_0598_peptide → PAS_chr1-4_0598_folding  (cytoplasm)

11382. PAS_chr1-4_0598 Misfolding (PAS_chr1-4_0598_misfold_c)
   PAS_chr1-4_0598_folding → PAS_chr1-4_0598_misfolding  (cytoplasm)

11383. PAS_chr1-4_0598 Misfolding (PAS_chr1-4_0598_degradation_misfolding_c)
   PAS_chr1-4_0598_misfolding → PAS_chr1-4_0598_subunit  (cytoplasm)

11384. r_PAS_chr1-4_0598_subunit_degradation
   936 H2O + 936 ATP + PAS_chr1-4_0598_subunit → 936 H+ + 936 Phosphate + 18 L-Glutamine + 49 L-Glutamate + 936 ADP + 15 L-Methionine + 35 L-Serine + 43 L-Alanine + 60 L-Aspartate + 41 Glycine + 38 L-Asparagine + 32 L-Arginine + 12 L-Tryptophan + 36 L-Phenylalanine + 72 L-Lysine + 24 L-Tyrosine + 40 L-Threonine + 4 L-Cysteine + 55 L-Leucine + 14 L-Histidine + 53 L-Valine + 25 L-Proline + 55 L-Isoleucine  (cytoplasm)

11385. PAS_chr1-4_0601_Post_translation_PSTA_sec_RAC_complex
   PAS_chr1-4_0601_peptide → PAS_chr1-4_0601_translocate_1  (cytoplasm)

11386. PAS_chr1-4_0601_Post_translation_PSTA_sec_Ssa1_Ydj1_Snl1_complex
   H2O + ATP + PAS_chr1-4_0601_translocate_1 → H+ + Phosphate + ADP + PAS_chr1-4_0601_translocate_2  (cytoplasm)

11387. PAS_chr1-4_0601_Post_translation_PSTA_sec_SEC61SEC63C_complex
   PAS_chr1-4_0601_translocate_2 → PAS_chr1-4_0601_translocate_3  (cytoplasm)

11388. PAS_chr1-4_0604 folding into c (PAS_chr1-4_0604_folding_c)
   PAS_chr1-4_0604_peptide → PAS_chr1-4_0604_folding  (cytoplasm)

11389. PAS_chr1-4_0604 Misfolding (PAS_chr1-4_0604_misfold_c)
   PAS_chr1-4_0604_folding → PAS_chr1-4_0604_misfolding  (cytoplasm)

11390. PAS_chr1-4_0604 Misfolding (PAS_chr1-4_0604_degradation_misfolding_c)
   PAS_chr1-4_0604_misfolding → PAS_chr1-4_0604_subunit  (cytoplasm)

11391. r_PAS_chr1-4_0604_subunit_degradation
   453 H2O + 453 ATP + PAS_chr1-4_0604_subunit → 453 H+ + 453 Phosphate + 14 L-Glutamine + 14 L-Glutamate + 453 ADP + 4 L-Methionine + 16 L-Serine + 36 L-Alanine + 22 L-Aspartate + 28 Glycine + 15 L-Asparagine + 11 L-Arginine + 5 L-Tryptophan + 17 L-Phenylalanine + 25 L-Lysine + 11 L-Tyrosine + 24 L-Threonine + L-Cysteine + 30 L-Leucine + 8 L-Histidine + 36 L-Valine + 16 L-Proline + 17 L-Isoleucine  (cytoplasm)

11392. PAS_chr1-4_0608 folding into c (PAS_chr1-4_0608_folding_c)
   PAS_chr1-4_0608_peptide → PAS_chr1-4_0608_folding  (cytoplasm)

11393. PAS_chr1-4_0608 Misfolding (PAS_chr1-4_0608_misfold_c)
   PAS_chr1-4_0608_folding → PAS_chr1-4_0608_misfolding  (cytoplasm)

11394. PAS_chr1-4_0608 Misfolding (PAS_chr1-4_0608_degradation_misfolding_c)
   PAS_chr1-4_0608_misfolding → PAS_chr1-4_0608_subunit  (cytoplasm)

11395. r_PAS_chr1-4_0608_subunit_degradation
   626 H2O + 626 ATP + PAS_chr1-4_0608_subunit → 626 H+ + 626 Phosphate + 16 L-Glutamine + 38 L-Glutamate + 626 ADP + 10 L-Methionine + 35 L-Serine + 35 L-Alanine + 27 L-Aspartate + 32 Glycine + 13 L-Asparagine + 16 L-Arginine + 6 L-Tryptophan + 34 L-Phenylalanine + 37 L-Lysine + 16 L-Tyrosine + 22 L-Threonine + 2 L-Cysteine + 49 L-Leucine + 8 L-Histidine + 24 L-Valine + 36 L-Proline + 27 L-Isoleucine  (cytoplasm)

11396. PAS_chr1-4_0617_Post_translation_PSTA_sec_RAC_complex
   PAS_chr1-4_0617_peptide → PAS_chr1-4_0617_translocate_1  (cytoplasm)

11397. PAS_chr1-4_0617_Post_translation_PSTA_sec_Ssa1_Ydj1_Snl1_complex
   H2O + ATP + PAS_chr1-4_0617_translocate_1 → H+ + Phosphate + ADP + PAS_chr1-4_0617_translocate_2  (cytoplasm)

11398. PAS_chr1-4_0617_Post_translation_PSTA_sec_SEC61SEC63C_complex
   PAS_chr1-4_0617_translocate_2 → PAS_chr1-4_0617_translocate_3  (cytoplasm)

11399. PAS_chr1-4_0619_Post_translation_PSTA_sec_RAC_complex
   PAS_chr1-4_0619_peptide → PAS_chr1-4_0619_translocate_1  (cytoplasm)

11400. PAS_chr1-4_0619_Post_translation_PSTA_sec_Ssa1_Ydj1_Snl1_complex
   H2O + ATP + PAS_chr1-4_0619_translocate_1 → H+ + Phosphate + ADP + PAS_chr1-4_0619_translocate_2  (cytoplasm)

11401. PAS_chr1-4_0619_Post_translation_PSTA_sec_SEC61SEC63C_complex
   PAS_chr1-4_0619_translocate_2 → PAS_chr1-4_0619_translocate_3  (cytoplasm)

11402. PAS_chr1-4_0644 folding into c (PAS_chr1-4_0644_folding_c)
   PAS_chr1-4_0644_peptide → PAS_chr1-4_0644_folding  (cytoplasm)

11403. PAS_chr1-4_0644 Misfolding (PAS_chr1-4_0644_misfold_c)
   PAS_chr1-4_0644_folding → PAS_chr1-4_0644_misfolding  (cytoplasm)

11404. PAS_chr1-4_0644 Misfolding (PAS_chr1-4_0644_degradation_misfolding_c)
   PAS_chr1-4_0644_misfolding → PAS_chr1-4_0644_subunit  (cytoplasm)

11405. r_PAS_chr1-4_0644_subunit_degradation
   891 H2O + 891 ATP + PAS_chr1-4_0644_subunit → 891 H+ + 891 Phosphate + 36 L-Glutamine + 41 L-Glutamate + 891 ADP + 11 L-Methionine + 52 L-Serine + 36 L-Alanine + 42 L-Aspartate + 35 Glycine + 44 L-Asparagine + 25 L-Arginine + 25 L-Phenylalanine + 58 L-Lysine + 17 L-Tyrosine + 40 L-Threonine + 5 L-Cysteine + 69 L-Leucine + 12 L-Histidine + 40 L-Valine + 34 L-Proline + 65 L-Isoleucine  (cytoplasm)

11406. sec_Vps1p_Chc1p_Clc1p_complex_formation
   PAS_chr1-4_0644_folding + PAS_chr1-4_0158_folding + PAS_chr1-4_0546_folding → sec_Vps1p_Chc1p_Clc1p_complex  (cytoplasm)

11407. PAS_chr1-4_0659 folding into c (PAS_chr1-4_0659_folding_c)
   PAS_chr1-4_0659_peptide → PAS_chr1-4_0659_folding  (cytoplasm)

11408. PAS_chr1-4_0659 Misfolding (PAS_chr1-4_0659_misfold_c)
   PAS_chr1-4_0659_folding → PAS_chr1-4_0659_misfolding  (cytoplasm)

11409. PAS_chr1-4_0659 Misfolding (PAS_chr1-4_0659_degradation_misfolding_c)
   PAS_chr1-4_0659_misfolding → PAS_chr1-4_0659_subunit  (cytoplasm)

11410. r_PAS_chr1-4_0659_subunit_degradation
   221 H2O + 221 ATP + PAS_chr1-4_0659_subunit → 221 H+ + 221 Phosphate + L-Glutamine + 8 L-Glutamate + 221 ADP + 2 L-Methionine + 10 L-Serine + 20 L-Alanine + 11 L-Aspartate + 14 Glycine + 4 L-Asparagine + 3 L-Arginine + 2 L-Tryptophan + 8 L-Phenylalanine + 12 L-Lysine + 5 L-Tyrosine + 12 L-Threonine + 2 L-Cysteine + 11 L-Leucine + L-Histidine + 22 L-Valine + 12 L-Proline + 11 L-Isoleucine  (cytoplasm)

11411. PAS_chr1-4_0669 folding into c (PAS_chr1-4_0669_folding_c)
   PAS_chr1-4_0669_peptide → PAS_chr1-4_0669_folding  (cytoplasm)

11412. PAS_chr1-4_0669 Misfolding (PAS_chr1-4_0669_misfold_c)
   PAS_chr1-4_0669_folding → PAS_chr1-4_0669_misfolding  (cytoplasm)

11413. PAS_chr1-4_0669 Misfolding (PAS_chr1-4_0669_degradation_misfolding_c)
   PAS_chr1-4_0669_misfolding → PAS_chr1-4_0669_subunit  (cytoplasm)

11414. r_PAS_chr1-4_0669_subunit_degradation
   245 H2O + 245 ATP + PAS_chr1-4_0669_subunit → 245 H+ + 245 Phosphate + 5 L-Glutamine + 11 L-Glutamate + 245 ADP + 5 L-Methionine + 16 L-Serine + 5 L-Alanine + 15 L-Aspartate + 10 Glycine + 6 L-Asparagine + 8 L-Arginine + L-Tryptophan + 6 L-Phenylalanine + 16 L-Lysine + 8 L-Tyrosine + 12 L-Threonine + 4 L-Cysteine + 17 L-Leucine + 7 L-Histidine + 8 L-Valine + 10 L-Proline + 20 L-Isoleucine  (cytoplasm)

11415. PAS_chr1-4_0673_Post_translation_PSTA_sec_RAC_complex
   PAS_chr1-4_0673_peptide → PAS_chr1-4_0673_translocate_1  (cytoplasm)

11416. PAS_chr1-4_0673_Post_translation_PSTA_sec_Ssa1_Ydj1_Snl1_complex
   H2O + ATP + PAS_chr1-4_0673_translocate_1 → H+ + Phosphate + ADP + PAS_chr1-4_0673_translocate_2  (cytoplasm)

11417. PAS_chr1-4_0673_Post_translation_PSTA_sec_SEC61SEC63C_complex
   PAS_chr1-4_0673_translocate_2 → PAS_chr1-4_0673_translocate_3  (cytoplasm)

11418. PAS_chr1-4_0685_Post_translation_PSTA_sec_RAC_complex
   PAS_chr1-4_0685_peptide → PAS_chr1-4_0685_translocate_1  (cytoplasm)

11419. PAS_chr1-4_0685_Post_translation_PSTA_sec_Ssa1_Ydj1_Snl1_complex
   H2O + ATP + PAS_chr1-4_0685_translocate_1 → H+ + Phosphate + ADP + PAS_chr1-4_0685_translocate_2  (cytoplasm)

11420. PAS_chr1-4_0685_Post_translation_PSTA_sec_SEC61SEC63C_complex
   PAS_chr1-4_0685_translocate_2 → PAS_chr1-4_0685_translocate_3  (cytoplasm)

11421. PAS_chr1-4_0696_Post_translation_PSTA_sec_RAC_complex
   PAS_chr1-4_0696_peptide → PAS_chr1-4_0696_translocate_1  (cytoplasm)

11422. PAS_chr1-4_0696_Post_translation_PSTA_sec_Ssa1_Ydj1_Snl1_complex
   H2O + ATP + PAS_chr1-4_0696_translocate_1 → H+ + Phosphate + ADP + PAS_chr1-4_0696_translocate_2  (cytoplasm)

11423. PAS_chr1-4_0696_Post_translation_PSTA_sec_SEC61SEC63C_complex
   PAS_chr1-4_0696_translocate_2 → PAS_chr1-4_0696_translocate_3  (cytoplasm)

11424. PAS_chr1-4_0697 folding into c (PAS_chr1-4_0697_folding_c)
   PAS_chr1-4_0697_peptide → PAS_chr1-4_0697_folding  (cytoplasm)

11425. PAS_chr1-4_0697 Misfolding (PAS_chr1-4_0697_misfold_c)
   PAS_chr1-4_0697_folding → PAS_chr1-4_0697_misfolding  (cytoplasm)

11426. PAS_chr1-4_0697 Misfolding (PAS_chr1-4_0697_degradation_misfolding_c)
   PAS_chr1-4_0697_misfolding → PAS_chr1-4_0697_subunit  (cytoplasm)

11427. r_PAS_chr1-4_0697_subunit_degradation
   265 H2O + 265 ATP + PAS_chr1-4_0697_subunit → 265 H+ + 265 Phosphate + 8 L-Glutamine + 13 L-Glutamate + 265 ADP + 4 L-Methionine + 14 L-Serine + 8 L-Alanine + 11 L-Aspartate + 16 Glycine + 16 L-Asparagine + 10 L-Arginine + 3 L-Tryptophan + 7 L-Phenylalanine + 13 L-Lysine + 4 L-Tyrosine + 10 L-Threonine + L-Cysteine + 24 L-Leucine + 2 L-Histidine + 16 L-Valine + 7 L-Proline + 18 L-Isoleucine  (cytoplasm)

11428. PAS_chr2-1_0011 folding into c (PAS_chr2-1_0011_folding_c)
   PAS_chr2-1_0011_peptide → PAS_chr2-1_0011_folding  (cytoplasm)

11429. PAS_chr2-1_0011 Misfolding (PAS_chr2-1_0011_misfold_c)
   PAS_chr2-1_0011_folding → PAS_chr2-1_0011_misfolding  (cytoplasm)

11430. PAS_chr2-1_0011 Misfolding (PAS_chr2-1_0011_degradation_misfolding_c)
   PAS_chr2-1_0011_misfolding → PAS_chr2-1_0011_subunit  (cytoplasm)

11431. r_PAS_chr2-1_0011_subunit_degradation
   865 H2O + 865 ATP + PAS_chr2-1_0011_subunit → 865 H+ + 865 Phosphate + 22 L-Glutamine + 47 L-Glutamate + 865 ADP + 8 L-Methionine + 62 L-Serine + 29 L-Alanine + 45 L-Aspartate + 44 Glycine + 30 L-Asparagine + 26 L-Arginine + 5 L-Tryptophan + 28 L-Phenylalanine + 56 L-Lysine + 17 L-Tyrosine + 33 L-Threonine + 8 L-Cysteine + 80 L-Leucine + 18 L-Histidine + 37 L-Valine + 23 L-Proline + 49 L-Isoleucine  (cytoplasm)

11432. PAS_chr2-1_0014 folding into c (PAS_chr2-1_0014_folding_c)
   PAS_chr2-1_0014_peptide → PAS_chr2-1_0014_folding  (cytoplasm)

11433. PAS_chr2-1_0014 Misfolding (PAS_chr2-1_0014_misfold_c)
   PAS_chr2-1_0014_folding → PAS_chr2-1_0014_misfolding  (cytoplasm)

11434. PAS_chr2-1_0014 Misfolding (PAS_chr2-1_0014_degradation_misfolding_c)
   PAS_chr2-1_0014_misfolding → PAS_chr2-1_0014_subunit  (cytoplasm)

11435. r_PAS_chr2-1_0014_subunit_degradation
   542 H2O + 542 ATP + PAS_chr2-1_0014_subunit → 542 H+ + 542 Phosphate + 16 L-Glutamine + 31 L-Glutamate + 542 ADP + 2 L-Methionine + 29 L-Serine + 28 L-Alanine + 30 L-Aspartate + 31 Glycine + 12 L-Asparagine + 24 L-Arginine + 7 L-Tryptophan + 28 L-Phenylalanine + 30 L-Lysine + 9 L-Tyrosine + 18 L-Threonine + L-Cysteine + 34 L-Leucine + 13 L-Histidine + 23 L-Valine + 29 L-Proline + 23 L-Isoleucine  (cytoplasm)

11436. PAS_chr2-1_0016 folding into c (PAS_chr2-1_0016_folding_c)
   PAS_chr2-1_0016_peptide → PAS_chr2-1_0016_folding  (cytoplasm)

11437. PAS_chr2-1_0016 Misfolding (PAS_chr2-1_0016_misfold_c)
   PAS_chr2-1_0016_folding → PAS_chr2-1_0016_misfolding  (cytoplasm)

11438. PAS_chr2-1_0016 Misfolding (PAS_chr2-1_0016_degradation_misfolding_c)
   PAS_chr2-1_0016_misfolding → PAS_chr2-1_0016_subunit  (cytoplasm)

11439. r_PAS_chr2-1_0016_subunit_degradation
   296 H2O + 296 ATP + PAS_chr2-1_0016_subunit → 296 H+ + 296 Phosphate + 6 L-Glutamine + 14 L-Glutamate + 296 ADP + 3 L-Methionine + 16 L-Serine + 16 L-Alanine + 14 L-Aspartate + 19 Glycine + 13 L-Asparagine + 3 L-Arginine + 5 L-Tryptophan + 11 L-Phenylalanine + 16 L-Lysine + 6 L-Tyrosine + 13 L-Threonine + 3 L-Cysteine + 21 L-Leucine + 6 L-Histidine + 18 L-Valine + 14 L-Proline + 12 L-Isoleucine  (cytoplasm)

11440. PAS_chr2-1_0037 folding into c (PAS_chr2-1_0037_folding_c)
   PAS_chr2-1_0037_peptide → PAS_chr2-1_0037_folding  (cytoplasm)

11441. PAS_chr2-1_0037 Misfolding (PAS_chr2-1_0037_misfold_c)
   PAS_chr2-1_0037_folding → PAS_chr2-1_0037_misfolding  (cytoplasm)

11442. PAS_chr2-1_0037 Misfolding (PAS_chr2-1_0037_degradation_misfolding_c)
   PAS_chr2-1_0037_misfolding → PAS_chr2-1_0037_subunit  (cytoplasm)

11443. r_PAS_chr2-1_0037_subunit_degradation
   397 H2O + 397 ATP + PAS_chr2-1_0037_subunit → 397 H+ + 397 Phosphate + 12 L-Glutamine + 25 L-Glutamate + 397 ADP + 7 L-Methionine + 11 L-Serine + 19 L-Alanine + 14 L-Aspartate + 36 Glycine + 8 L-Asparagine + 14 L-Arginine + 5 L-Tryptophan + 13 L-Phenylalanine + 22 L-Lysine + 12 L-Tyrosine + 21 L-Threonine + 4 L-Cysteine + 28 L-Leucine + 3 L-Histidine + 24 L-Valine + 13 L-Proline + 16 L-Isoleucine  (cytoplasm)

11444. PAS_chr2-1_0047 folding into c (PAS_chr2-1_0047_folding_c)
   PAS_chr2-1_0047_peptide → PAS_chr2-1_0047_folding  (cytoplasm)

11445. PAS_chr2-1_0047 Misfolding (PAS_chr2-1_0047_misfold_c)
   PAS_chr2-1_0047_folding → PAS_chr2-1_0047_misfolding  (cytoplasm)

11446. PAS_chr2-1_0047 Misfolding (PAS_chr2-1_0047_degradation_misfolding_c)
   PAS_chr2-1_0047_misfolding → PAS_chr2-1_0047_subunit  (cytoplasm)

11447. r_PAS_chr2-1_0047_subunit_degradation
   195 H2O + 195 ATP + PAS_chr2-1_0047_subunit → 195 H+ + 195 Phosphate + 3 L-Glutamine + 16 L-Glutamate + 195 ADP + 6 L-Methionine + 10 L-Serine + 11 L-Alanine + 7 L-Aspartate + 17 Glycine + 6 L-Asparagine + 5 L-Arginine + L-Tryptophan + 4 L-Phenylalanine + 12 L-Lysine + 4 L-Tyrosine + 7 L-Threonine + 5 L-Cysteine + 13 L-Leucine + 3 L-Histidine + 9 L-Valine + 4 L-Proline + 8 L-Isoleucine  (cytoplasm)

11448. PAS_chr2-1_0049_Post_translation_PSTA_sec_RAC_complex
   PAS_chr2-1_0049_peptide → PAS_chr2-1_0049_translocate_1  (cytoplasm)

11449. PAS_chr2-1_0049_Post_translation_PSTA_sec_Ssa1_Ydj1_Snl1_complex
   H2O + ATP + PAS_chr2-1_0049_translocate_1 → H+ + Phosphate + ADP + PAS_chr2-1_0049_translocate_2  (cytoplasm)

11450. PAS_chr2-1_0049_Post_translation_PSTA_sec_SEC61SEC63C_complex
   PAS_chr2-1_0049_translocate_2 → PAS_chr2-1_0049_translocate_3  (cytoplasm)

11451. PAS_chr2-1_0055_Post_translation_PSTA_sec_RAC_complex
   PAS_chr2-1_0055_peptide → PAS_chr2-1_0055_translocate_1  (cytoplasm)

11452. PAS_chr2-1_0055_Post_translation_PSTA_sec_Ssa1_Ydj1_Snl1_complex
   H2O + ATP + PAS_chr2-1_0055_translocate_1 → H+ + Phosphate + ADP + PAS_chr2-1_0055_translocate_2  (cytoplasm)

11453. PAS_chr2-1_0055_Post_translation_PSTA_sec_SEC61SEC63C_complex
   PAS_chr2-1_0055_translocate_2 → PAS_chr2-1_0055_translocate_3  (cytoplasm)

11454. PAS_chr2-1_0055_OG_EROG_Pmt2p_Pmt5p_Pmt1p_Pmt6p_Pmt4p_complex ER O-glycosylation (PAS_chr2-1_0055_OG_EROG_sec_Pmt2p_Pmt5p_Pmt1p_Pmt6p_Pmt4p_complex)
   Dolichyl phosphate D-mannose + PAS_chr2-1_0055 → Dolichyl phosphate + PAS_chr2-1_0055_OG_M1  (endoplasmic reticulum)

11455. PAS chr2-1 0055 OG M1 ERAD misfold sec Kar2p complex (PAS_chr2-1_0055_misfold_ERAD_sec_Kar2p_complex)
   18 ATP + 18 H2O + PAS_chr2-1_0055_OG_M1 → 18 ADP + 18 Phosphate + 18 H+ + PAS_chr2-1_0055_OG_M1_misf  (endoplasmic reticulum)

11456. PAS chr2-1 0055 OG M1 ERAD2B (PAS_chr2-1_0055_ERAD2B)
   PAS_chr2-1_0055_OG_M1_misf → PAS_chr2-1_0055_OG_M1_misf_G1  (endoplasmic reticulum)

11457. PAS_chr2-1_0055_OG_M1_ER no real function3 (PAS_chr2-1_0055_ERAD3B)
   PAS_chr2-1_0055_OG_M1_misf_G1 → PAS_chr2-1_0055_OG_M1_misf_G2  (endoplasmic reticulum)

11458. PAS_chr2-1_0055_OG_M1_ER no real function4 (PAS_chr2-1_0055_ERAD4B)
   PAS_chr2-1_0055_OG_M1_misf_G2 → PAS_chr2-1_0055_OG_M1_misf_G3  (endoplasmic reticulum)

11459. PAS chr2-1 0055 OG M1 GPImisfoldII (PAS_chr2-1_0055_ERAD5B)
   PAS_chr2-1_0055_OG_M1_misf_G3 → PAS_chr2-1_0055_OG_M1_misf_G4  (endoplasmic reticulum)

11460. PAS_chr2-1_0055_OG_M1_Survaliancecplx formation of misfoled protein_Yos9p_Hrd3p_Hrd1p_Usa1p_Der1p (PAS_chr2-1_0055_ERADL_sec_Ubc6p_Ubc7p_Yos9p_Hrd1p_Hrd3p_Der1p_Usa1p_complex)
   PAS_chr2-1_0055_OG_M1_misf_G4 → PAS_chr2-1_0055_OG_M1_misf_G5  (endoplasmic reticulum)

11461. PAS chr2-1 0055 OG M1 cycle accumulation (PAS_chr2-1_0055_cycle_accumulation)
   PAS_chr2-1_0055_OG_M1_misf → PAS_chr2-1_0055_OG_M1_misf2  (endoplasmic reticulum)

11462. PAS chr2-1 0055 OG M1 cycle accumulation sec acc kar2p complex (PAS_chr2-1_0055_cycle_accumulation_sec_acc_Kar2p_complex)
   180 ATP + 180 H2O + PAS_chr2-1_0055_OG_M1_misf2 → 180 ADP + 180 Phosphate + 180 H+ + PAS_chr2-1_0055_OG_M1_misfolding_acc  (endoplasmic reticulum)

11463. PAS_chr2-1_0055_OG_M1_COPII_TransM_ERGL1B_sec_Sec12p_Sar1p_Sec23p_Sec24p_Bet1p_Bos1p_complex Pre budding complex forming for soluble proteins (PAS_chr2-1_0055_COPII_TransM_ERGL1B_sec_Sec12p_Sar1p_Sec23p_Sec24p_Bet1p_Bos1p_complex)
   H2O + GTP + PAS_chr2-1_0055_OG_M1 → Phosphate + H+ + GDP + PAS_chr2-1_0055_OG_M1_COP_coated  (endoplasmic reticulum)

11464. PAS_chr2-1_0055_OG_M1_COPII_TransM_ERGL1B_sec_Sec12p_Sar1p_Shl23p_Lst1p_Bet1p_Bos1p_complex Pre budding complex forming for soluble proteins (PAS_chr2-1_0055_COPII_TransM_ERGL1B_sec_Sec12p_Sar1p_Shl23p_Lst1p_Bet1p_Bos1p_complex)
   H2O + GTP + PAS_chr2-1_0055_OG_M1 → Phosphate + H+ + GDP + PAS_chr2-1_0055_OG_M1_COP_coated  (endoplasmic reticulum)

11465. PAS_chr2-1_0057_Post_translation_PSTA_sec_RAC_complex
   PAS_chr2-1_0057_peptide → PAS_chr2-1_0057_translocate_1  (cytoplasm)

11466. PAS_chr2-1_0057_Post_translation_PSTA_sec_Ssa1_Ydj1_Snl1_complex
   H2O + ATP + PAS_chr2-1_0057_translocate_1 → H+ + Phosphate + ADP + PAS_chr2-1_0057_translocate_2  (cytoplasm)

11467. PAS_chr2-1_0057_Post_translation_PSTA_sec_SEC61SEC63C_complex
   PAS_chr2-1_0057_translocate_2 → PAS_chr2-1_0057_translocate_3  (cytoplasm)

11468. PAS_chr2-1_0060 folding into c (PAS_chr2-1_0060_folding_c)
   PAS_chr2-1_0060_peptide → PAS_chr2-1_0060_folding  (cytoplasm)

11469. PAS_chr2-1_0060 Misfolding (PAS_chr2-1_0060_misfold_c)
   PAS_chr2-1_0060_folding → PAS_chr2-1_0060_misfolding  (cytoplasm)

11470. PAS_chr2-1_0060 Misfolding (PAS_chr2-1_0060_degradation_misfolding_c)
   PAS_chr2-1_0060_misfolding → PAS_chr2-1_0060_subunit  (cytoplasm)

11471. r_PAS_chr2-1_0060_subunit_degradation
   301 H2O + 301 ATP + PAS_chr2-1_0060_subunit → 301 H+ + 301 Phosphate + 16 L-Glutamine + 18 L-Glutamate + 301 ADP + 7 L-Methionine + 19 L-Serine + 11 L-Alanine + 14 L-Aspartate + 11 Glycine + 12 L-Asparagine + 7 L-Arginine + 2 L-Tryptophan + 17 L-Phenylalanine + 13 L-Lysine + 3 L-Tyrosine + 16 L-Threonine + 2 L-Cysteine + 20 L-Leucine + 6 L-Histidine + 13 L-Valine + 13 L-Proline + 13 L-Isoleucine  (cytoplasm)

11472. PAS_chr2-1_0065_Post_translation_PSTA_sec_RAC_complex
   PAS_chr2-1_0065_peptide → PAS_chr2-1_0065_translocate_1  (cytoplasm)

11473. PAS_chr2-1_0065_Post_translation_PSTA_sec_Ssa1_Ydj1_Snl1_complex
   H2O + ATP + PAS_chr2-1_0065_translocate_1 → H+ + Phosphate + ADP + PAS_chr2-1_0065_translocate_2  (cytoplasm)

11474. PAS_chr2-1_0065_Post_translation_PSTA_sec_SEC61SEC63C_complex
   PAS_chr2-1_0065_translocate_2 → PAS_chr2-1_0065_translocate_3  (cytoplasm)

11475. PAS_chr2-1_0067 folding into c (PAS_chr2-1_0067_folding_c)
   PAS_chr2-1_0067_peptide → PAS_chr2-1_0067_folding  (cytoplasm)

11476. PAS_chr2-1_0067 Misfolding (PAS_chr2-1_0067_misfold_c)
   PAS_chr2-1_0067_folding → PAS_chr2-1_0067_misfolding  (cytoplasm)

11477. PAS_chr2-1_0067 Misfolding (PAS_chr2-1_0067_degradation_misfolding_c)
   PAS_chr2-1_0067_misfolding → PAS_chr2-1_0067_subunit  (cytoplasm)

11478. r_PAS_chr2-1_0067_subunit_degradation
   508 H2O + 508 ATP + PAS_chr2-1_0067_subunit → 508 H+ + 508 Phosphate + 18 L-Glutamine + 40 L-Glutamate + 508 ADP + 8 L-Methionine + 34 L-Serine + 22 L-Alanine + 19 L-Aspartate + 28 Glycine + 16 L-Asparagine + 12 L-Arginine + 2 L-Tryptophan + 15 L-Phenylalanine + 36 L-Lysine + 10 L-Tyrosine + 24 L-Threonine + 3 L-Cysteine + 40 L-Leucine + 8 L-Histidine + 24 L-Valine + 15 L-Proline + 18 L-Isoleucine  (cytoplasm)

11479. PAS_chr2-1_0072_Post_translation_PSTA_sec_RAC_complex
   PAS_chr2-1_0072_peptide → PAS_chr2-1_0072_translocate_1  (cytoplasm)

11480. PAS_chr2-1_0072_Post_translation_PSTA_sec_Ssa1_Ydj1_Snl1_complex
   H2O + ATP + PAS_chr2-1_0072_translocate_1 → H+ + Phosphate + ADP + PAS_chr2-1_0072_translocate_2  (cytoplasm)

11481. PAS_chr2-1_0072_Post_translation_PSTA_sec_SEC61SEC63C_complex
   PAS_chr2-1_0072_translocate_2 → PAS_chr2-1_0072_translocate_3  (cytoplasm)

11482. PAS_chr2-1_0093 folding into c (PAS_chr2-1_0093_folding_c)
   PAS_chr2-1_0093_peptide → PAS_chr2-1_0093_folding  (cytoplasm)

11483. PAS_chr2-1_0093 Misfolding (PAS_chr2-1_0093_misfold_c)
   PAS_chr2-1_0093_folding → PAS_chr2-1_0093_misfolding  (cytoplasm)

11484. PAS_chr2-1_0093 Misfolding (PAS_chr2-1_0093_degradation_misfolding_c)
   PAS_chr2-1_0093_misfolding → PAS_chr2-1_0093_subunit  (cytoplasm)

11485. r_PAS_chr2-1_0093_subunit_degradation
   574 H2O + 574 ATP + PAS_chr2-1_0093_subunit → 574 H+ + 574 Phosphate + 8 L-Glutamine + 29 L-Glutamate + 574 ADP + 3 L-Methionine + 33 L-Serine + 24 L-Alanine + 22 L-Aspartate + 34 Glycine + 28 L-Asparagine + 13 L-Arginine + 2 L-Tryptophan + 22 L-Phenylalanine + 36 L-Lysine + 18 L-Tyrosine + 25 L-Threonine + L-Cysteine + 40 L-Leucine + 7 L-Histidine + 26 L-Valine + 17 L-Proline + 55 L-Isoleucine  (cytoplasm)

11486. PAS_chr2-1_0101 folding into c (PAS_chr2-1_0101_folding_c)
   PAS_chr2-1_0101_peptide → PAS_chr2-1_0101_folding  (cytoplasm)

11487. PAS_chr2-1_0101 Misfolding (PAS_chr2-1_0101_misfold_c)
   PAS_chr2-1_0101_folding → PAS_chr2-1_0101_misfolding  (cytoplasm)

11488. PAS_chr2-1_0101 Misfolding (PAS_chr2-1_0101_degradation_misfolding_c)
   PAS_chr2-1_0101_misfolding → PAS_chr2-1_0101_subunit  (cytoplasm)

11489. r_PAS_chr2-1_0101_subunit_degradation
   452 H2O + 452 ATP + PAS_chr2-1_0101_subunit → 452 H+ + 452 Phosphate + 16 L-Glutamine + 20 L-Glutamate + 452 ADP + 8 L-Methionine + 28 L-Serine + 15 L-Alanine + 30 L-Aspartate + 15 Glycine + 17 L-Asparagine + 13 L-Arginine + 3 L-Tryptophan + 18 L-Phenylalanine + 31 L-Lysine + 11 L-Tyrosine + 20 L-Threonine + 5 L-Cysteine + 37 L-Leucine + 9 L-Histidine + 23 L-Valine + 6 L-Proline + 24 L-Isoleucine  (cytoplasm)

11490. PAS_chr2-1_0103 signal peptide recognition (PAS_chr2-1_0103_co_translation_TC_sec_SRPC_complex)
   PAS_chr2-1_0103_peptide → PAS_chr2-1_0103_translocate_1  (cytoplasm)

11491. PAS_chr2-1_0103 signal peptide recognition (PAS_chr2-1_0103_co_translation_TC_sec_SRC_complex)
   PAS_chr2-1_0103_translocate_1 → PAS_chr2-1_0103_translocate_2  (cytoplasm)

11492. Biding of PAS_chr2-1_0103-SRPC-SRC to the translocator SEC61C SRCPC and SRC dissociation (PAS_chr2-1_0103_co_translation_TC_sec_SEC61C_complex)
   2 H2O + 2 GTP + PAS_chr2-1_0103_translocate_2 → H+ + 2 Phosphate + 2 GDP + PAS_chr2-1_0103_translocate_3  (cytoplasm)

11493. Biding of PAS_chr2-1_0103-SRPC-SRC to the translocator SEC61C alternative SRCPC and SRC dissociation (PAS_chr2-1_0103_co_translation_TC_sec_SSH1C_complex)
   2 H2O + 2 GTP + PAS_chr2-1_0103_translocate_2 → H+ + 2 Phosphate + 2 GDP + PAS_chr2-1_0103_translocate_3  (cytoplasm)

11494. PAS_chr2-1_0107 folding into c (PAS_chr2-1_0107_folding_c)
   PAS_chr2-1_0107_peptide → PAS_chr2-1_0107_folding  (cytoplasm)

11495. PAS_chr2-1_0107 Misfolding (PAS_chr2-1_0107_misfold_c)
   PAS_chr2-1_0107_folding → PAS_chr2-1_0107_misfolding  (cytoplasm)

11496. PAS_chr2-1_0107 Misfolding (PAS_chr2-1_0107_degradation_misfolding_c)
   PAS_chr2-1_0107_misfolding → PAS_chr2-1_0107_subunit  (cytoplasm)

11497. r_PAS_chr2-1_0107_subunit_degradation
   579 H2O + 579 ATP + PAS_chr2-1_0107_subunit → 579 H+ + 579 Phosphate + 18 L-Glutamine + 34 L-Glutamate + 579 ADP + 8 L-Methionine + 32 L-Serine + 31 L-Alanine + 23 L-Aspartate + 27 Glycine + 20 L-Asparagine + 19 L-Arginine + 7 L-Tryptophan + 32 L-Phenylalanine + 30 L-Lysine + 14 L-Tyrosine + 22 L-Threonine + 8 L-Cysteine + 38 L-Leucine + 11 L-Histidine + 25 L-Valine + 23 L-Proline + 25 L-Isoleucine  (cytoplasm)

11498. PAS_chr2-1_0110 folding into c (PAS_chr2-1_0110_folding_c)
   PAS_chr2-1_0110_peptide → PAS_chr2-1_0110_folding  (cytoplasm)

11499. PAS_chr2-1_0110 Misfolding (PAS_chr2-1_0110_misfold_c)
   PAS_chr2-1_0110_folding → PAS_chr2-1_0110_misfolding  (cytoplasm)

11500. PAS_chr2-1_0110 Misfolding (PAS_chr2-1_0110_degradation_misfolding_c)
   PAS_chr2-1_0110_misfolding → PAS_chr2-1_0110_subunit  (cytoplasm)

11501. r_PAS_chr2-1_0110_subunit_degradation
   583 H2O + 583 ATP + PAS_chr2-1_0110_subunit → 583 H+ + 583 Phosphate + 15 L-Glutamine + 38 L-Glutamate + 583 ADP + 13 L-Methionine + 35 L-Serine + 22 L-Alanine + 30 L-Aspartate + 20 Glycine + 19 L-Asparagine + 28 L-Arginine + 7 L-Tryptophan + 12 L-Phenylalanine + 32 L-Lysine + 24 L-Tyrosine + 20 L-Threonine + 5 L-Cysteine + 39 L-Leucine + 7 L-Histidine + 29 L-Valine + 17 L-Proline + 38 L-Isoleucine  (cytoplasm)